Path2Models BMID000000141496: D-Glutamine and D-glutamate metabolism
Organism: Leadbetterella byssophila (strain DSM 17132 / KACC 11308 / 4M15)
6 reactions and 15 genes.
The model assigns no subsystems; reactions are grouped by the KEGG pathway of their KEGG reaction, so a group may be only a fragment of its pathway. Arrows are two-way because the pipeline did not curate directions.

reaction | equation | compartment | EC | gene rule | PMID
MNXR32746_i: L-Glutamine amidohydrolase | H2O + L-glutamine zwitterion ⇌ NH4(+) + L-glutamate | intracellular | 1.4.1.13, 1.4.7.1, 3.5.1.2, 3.5.1.38, 4.3.3.6, 6.3.5.4, 6.3.5.5 | Lbys_0888 or Lbys_1143 or MetaCyc_GHFA_80_MONOMER or MetaCyc_GHFA_224_MONOMER or MetaCyc_GHFA_3362_MONOMER or MetaCyc_GHFA_1930_MONOMER | -
MNXR32818_i: L-glutamate:NAD+ oxidoreductase (deaminating) | H2O + NAD(+) + L-glutamate ⇌ H(+) + NADH(2-) + NH4(+) + 2-oxoglutarate | intracellular | 1.4.1.2, 1.4.1.3, 1.4.1.4 | Lbys_2795 or Lbys_1261 or Lbys_1542 or Lbys_1543 or Lbys_2637 | -
MNXR33333_i: L-Glutamate:NADP+ oxidoreductase (deaminating) | H2O + NADP(+) + L-glutamate ⇌ H(+) + NH4(+) + 2-oxoglutarate + NADPH | intracellular | 1.4.1.13, 1.4.1.2, 1.4.1.3, 1.4.1.4 | Lbys_2795 or Lbys_1261 or Lbys_1542 or Lbys_1543 or Lbys_2637 or MetaCyc_GHFA_1279_MONOMER or MetaCyc_GHFA_2835_MONOMER | -
MNXR31606_i: glutamate racemase | L-glutamate ⇌ D-glutamate | intracellular | 5.1.1.3 | - | -
MNXR5205_i: UDP-N-acetylmuramoyl-L-alanine:D-glutamate ligase(ADP-forming) | H(+) + ADP + phosphate + UDP-N-acetylmuramoyl-L-alanyl-D-glutamate(4-) ⇌ UDP-N-acetylmuramoyl-L-alaninate(3-) + ATP + D-glutamate | intracellular | 6.3.2.9 | MetaCyc_GHFA_2327_MONOMER | -
MNXR55986_i: UDP-N-acetylmuramate:L-alanine ligase (ADP-forming) | H(+) + UDP-N-acetylmuramoyl-L-alaninate(3-) + ADP + phosphate ⇌ ATP + L-alanine zwitterion + UDP-N-acetyl-alpha-D-muramate | intracellular | 6.3.2.8 | MetaCyc_GHFA_636_MONOMER | -

Genes: Lbys_2795, Lbys_1261, Lbys_1542, Lbys_1543, Lbys_2637, MetaCyc_GHFA_1279_MONOMER, MetaCyc_GHFA_2835_MONOMER, Lbys_0888, Lbys_1143, MetaCyc_GHFA_80_MONOMER, MetaCyc_GHFA_224_MONOMER, MetaCyc_GHFA_3362_MONOMER, MetaCyc_GHFA_1930_MONOMER, MetaCyc_GHFA_2327_MONOMER, MetaCyc_GHFA_636_MONOMER